Pathway: One carbon pool by folate - Ochrobactrum sp. EEELCW01
KEGG pathway ocl00670
Organism: Ochrobactrum sp. EEELCW01 (Prokaryotes > Bacteria > Alphaproteobacteria > Ochrobactrum)
Genes are placed on KEGG's reference pathway by orthology. The organism may not use every step.
Only part of this genome's gene assignments is listed here.
Class: Metabolism > Metabolism of cofactors and vitamins

[Betaine biosynthesis, choline => betaine (module M00555, complete in this genome)]
(1) Choline => Betaine aldehyde. Choline + Acceptor <=> Betaine aldehyde + Reduced acceptor (R01025, EC 1.1.99.1). Catalysed by choline dehydrogenase: betA (GTN27_03030).
(2) Betaine aldehyde => Betaine. Betaine aldehyde + NAD+ + H2O <=> Betaine + NADH + 2 H+ (R02565, EC 1.2.1.8). Catalysed by betaine-aldehyde dehydrogenase: betB (GTN27_03025). Alternatively: Betaine aldehyde + NADP+ + H2O <=> Betaine + NADPH + 2 H+ (R02566, EC 1.2.1.8). Catalysed by betaine-aldehyde dehydrogenase: betB.

[C1-unit interconversion, prokaryotes (module M00140, partly present)]
(1) Tetrahydrofolate <=> 5,10-Methylenetetrahydrofolate. 5,10-Methylenetetrahydrofolate + Glycine + H2O <=> Tetrahydrofolate + L-Serine (R00945, EC 2.1.2.1). Catalysed by glycine hydroxymethyltransferase: GTN27_04030.
(2) 5,10-Methylenetetrahydrofolate <=> 5,10-Methenyltetrahydrofolate. 5,10-Methylenetetrahydrofolate + NADP+ <=> 5,10-Methenyltetrahydrofolate + NADPH (R01220, EC 1.5.1.5). Catalysed by methylenetetrahydrofolate dehydrogenase (NADP+) / methenyltetrahydrofolate cyclohydrolase: folD (GTN27_15360).
(3) 5,10-Methenyltetrahydrofolate <=> 10-Formyltetrahydrofolate. 5,10-Methenyltetrahydrofolate + H2O <=> 10-Formyltetrahydrofolate + H+ (R01655, EC 3.5.4.9). Catalysed by methylenetetrahydrofolate dehydrogenase (NADP+) / methenyltetrahydrofolate cyclohydrolase: folD.
(4) 10-Formyltetrahydrofolate <=> Tetrahydrofolate. Reaction R00943.

[Further reactions]
  5-Methyltetrahydrofolate <=> Tetrahydrofolate. 5-Methyltetrahydrofolate + L-Homocysteine <=> Tetrahydrofolate + L-Methionine (R00946, EC 2.1.1.13). Catalysed by 5-methyltetrahydrofolate--homocysteine methyltransferase: metH (GTN27_01005).
  Tetrahydrofolate <=> 5,10-Methylenetetrahydrofolate. [Protein]-S8-aminomethyldihydrolipoyllysine + Tetrahydrofolate <=> Dihydrolipoylprotein + 5,10-Methylenetetrahydrofolate + Ammonia (R04125, EC 2.1.2.10). Catalysed by glycine cleavage system T protein (aminomethyltransferase): gcvT (GTN27_16110).
  5,10-Methylenetetrahydrofolate => 5-Methyltetrahydrofolate. 5-Methyltetrahydrofolate + NAD+ <=> 5,10-Methylenetetrahydrofolate + NADH + H+ (R07168, EC 1.5.1.54). Catalysed by methylenetetrahydrofolate reductase (NADH): metF (GTN27_08055).
  5,10-Methenyltetrahydrofolate => Folinic acid. Folinic acid <=> 5,10-Methenyltetrahydrofolate + H2O (R02300, EC 2.1.2.10). Catalysed by glycine cleavage system T protein (aminomethyltransferase): gcvT.
  5,10-Methenyltetrahydrofolate => Tetrahydrofolate. 5'-Phosphoribosylglycinamide + 5,10-Methenyltetrahydrofolate + H2O <=> 5'-Phosphoribosyl-N-formylglycinamide + Tetrahydrofolate (R04326, EC 2.1.2.2). Catalysed by phosphoribosylglycinamide formyltransferase 1: GTN27_03705.
  10-Formyltetrahydrofolate => Tetrahydrofolate. 10-Formyltetrahydrofolate + H2O <=> Formate + Tetrahydrofolate (R00944, EC 3.5.1.10). Catalysed by formyltetrahydrofolate deformylase: purU (GTN27_09055).
  10-Formyltetrahydrofolate <=> Tetrahydrofolate. 10-Formyltetrahydrofolate + 5'-Phosphoribosylglycinamide <=> Tetrahydrofolate + 5'-Phosphoribosyl-N-formylglycinamide (R04325, EC 2.1.2.2). Catalysed by phosphoribosylglycinamide formyltransferase 1: GTN27_03705.
  10-Formyltetrahydrofolate <=> Tetrahydrofolate. 10-Formyltetrahydrofolate + 1-(5'-Phosphoribosyl)-5-amino-4-imidazolecarboxamide <=> Tetrahydrofolate + 1-(5'-Phosphoribosyl)-5-formamido-4-imidazolecarboxamide (R04560, EC 2.1.2.3). Catalysed by phosphoribosylaminoimidazolecarboxamide formyltransferase / IMP cyclohydrolase: purH (GTN27_10840).

[Other genes on the map]
  gcvP (GTN27_16120): glycine cleavage system P protein (glycine dehydrogenase) [K00281; EC 1.4.4.2]
  lpdA (GTN27_06455): dihydrolipoyl dehydrogenase [K00382; EC 1.8.1.4]
  GTN27_11625: dihydrolipoyl dehydrogenase [K00382; EC 1.8.1.4]
  lpdA (GTN27_17615): dihydrolipoyl dehydrogenase [K00382; EC 1.8.1.4]
  gcvH (GTN27_16115): glycine cleavage system H protein [K02437]

[Modules complete in this genome]
  Betaine biosynthesis, choline => betaine (M00555)
  Glycine cleavage system (M00621)
